One subsystem of bin25.mdl (vicru93/Community-scale-metabolic-modelling-in-AD), a genome-scale metabolic model of an organism or community that the file does not name: 3 reactions and 5 genes.
The model file names no subsystems; reactions are grouped by the subsystem or pathway that their identifiers have in BiGG, VMH, KEGG or MetaCyc, so a group may be only a fragment of its pathway.

1. L-lysine carboxy-lyase (cadaverine-forming), EC 4.1.1.18
   L-Lysine + H+ -> CO2 + Cadaverine  (cytosol)
   Genes: bin25_SPAdes_re-assembly_contigs.fa_assembly.RAST.CDS.912

2. Butanoyl-CoA:acetoacetate CoA-transferase, EC 2.8.3.9
   Butyrate + Acetoacetyl-CoA -> Butyryl-CoA + Acetoacetate  (cytosol)
   Genes: (bin25_SPAdes_re-assembly_contigs.fa_assembly.RAST.CDS.368_mRNA and bin25_SPAdes_re-assembly_contigs.fa_assembly.RAST.CDS.368) or (bin25_SPAdes_re-assembly_contigs.fa_assembly.RAST.CDS.367_mRNA and bin25_SPAdes_re-assembly_contigs.fa_assembly.RAST.CDS.367)

3. 6-Amino-2-oxohexanoate cyclation
   2-Oxo-6-aminocaproate -> H2O + H+ + delta1-Piperideine-2-carboxylate  (cytosol)

Genes: bin25_SPAdes_re-assembly_contigs.fa_assembly.RAST.CDS.912, bin25_SPAdes_re-assembly_contigs.fa_assembly.RAST.CDS.368_mRNA, bin25_SPAdes_re-assembly_contigs.fa_assembly.RAST.CDS.368, bin25_SPAdes_re-assembly_contigs.fa_assembly.RAST.CDS.367_mRNA, bin25_SPAdes_re-assembly_contigs.fa_assembly.RAST.CDS.367

Subsystem: Lysine degradation